KBase model GCF_000025005.1: Exchange and demand reactions
Organism: Thermobaculum terrenum ATCC BAA-798
74 reactions.

Boundary reactions, extracellular space, leaves the system: Arsenate; Gly-Gln; methanesulfonate; CO2; Vitamin B12r; ethanesulfonate; Gly-Tyr; Gly-Phe; Amylotriose; Glycerol-3-phosphate; ala-L-asp-L; Gly-Cys; Isethionate; ala-L-glu-L; Nitrate; Gly-Leu; L-Lysine; L-Isoleucine; Hg2+; gly-glu-L; met-L-ala-L; L-Valine; Maltose; Nitrite; HYXN; MOPS; Sulfoacetate; Ala-His; Uracil; hexanesulfonate; butanesulfonate; Gly-Met; Taurine; L-Leucine; Cys-Gly; Maltohexaose; H2S2O3; ala-L-Thr-L; 4-Hydroxy-benzylalcohol; L-Glutamine; Ala-Gln; L-Cysteate; Cd2+; Arsenite; Cbl; L-alanylglycine; Ala-Leu; gly-pro-L; BIOT; gly-asn-L; gly-asp-L; PPi; L-Arabinose; Pb; Vitamin B12.

Boundary reactions, extracellular space, both ways: Co2+; Zn2+; Mg; Mn2+; Cl-; fe3; D-Glucose; NH3; Na+; Phosphate; Ca2+; K+; O2; H+; H2O; Cu2+; Sulfate.

Boundary reactions, cytosol, leaves the system: glycogen(n-1); Biomass.